blankName (saracardoso/Metabolic_Models): Pantothenate and CoA biosynthesis
Organism: Homo sapiens
19 reactions and 15 genes.

- ATP + pantetheine => ADP + H+ + phosphopantetheine in the mitochondria. MAR04715 (EC 2.7.1.33, 2.7.1.34), encoded by PANK3 or PANK2 or PANK1 or PANK4. PMID 13163064, 15105273, 15659606. Closed in the default model.
- ATP + H+ + phosphopantetheine => dephospho-CoA + PPi in the mitochondria. MAR04734 (EC 2.7.7.3), encoded by COASY. PMID 11923312, 11994049, 13163064, 15893380.
- ATP + dephospho-CoA => ADP + CoA + H+ in the mitochondria. MAR04058 (EC 2.7.1.24), encoded by COASY. PMID 11923312, 11994049, 13163064, 15893380.
- (R)-4-phosphopantothenoyl-cysteine + ADP + H+ <=> ATP + N-pantothenoylcysteine in the mitochondria. MAR04731 (EC 2.7.1.33), encoded by PANK3 or PANK2 or PANK1 or PANK4. PMID 10625688, 13630913, 15105273, 15659606, 16040613.
- (R)-4-phosphopantothenoyl-cysteine + H+ => CO2 + phosphopantetheine in the mitochondria. MAR04733 (EC 4.1.1.36), encoded by PPCDC. PMID 11923312, 13630913, 15893380, 4459135, 6061681.
- CoA + H2O => dephospho-CoA + Pi in the lysosome. MAR07731 (EC 3.1.3.2), encoded by ACP2.
- ATP + dephospho-CoA => ADP + CoA + H+ in the cytosol. MAR03871 (EC 2.7.1.24), encoded by COASY. PMID 11923312, 11994049, 13163064, 15893380.
- [ACP] + H2O => apo-[ACP] + H+ + phosphopantetheine in the cytosol. MAR04498 (EC 3.1.4.14), no gene assigned. PMID 220505, 5671058.
- apo-[ACP] + CoA => [ACP] + H+ + PAP in the cytosol. MAR04500 (EC 2.7.8.-), encoded by AASDHPPT. PMID 12815048, 4561013.
- ATP + H+ + phosphopantetheine <=> dephospho-CoA + PPi in the cytosol. MAR04727 (EC 2.7.7.3), encoded by COASY. PMID 11923312, 11994049, 13163064, 15893380.
- dephospho-CoA + H2O => AMP + 2 H+ + phosphopantetheine in the cytosol. MAR04732 (EC 3.6.1.9), encoded by ENPP3 or ENPP1. PMID 11579996, 11946484. Closed in the default model.
- H2O + phosphopantetheine => pantetheine + Pi in the cytosol. MAR08792, no gene assigned. Closed in the default model.
- ATP + pantetheine => ADP + H+ + phosphopantetheine in the cytosol. MAR04714 (EC 2.7.1.33, 2.7.1.34), encoded by PANK3 or PANK2 or PANK1 or PANK4. PMID 13163064, 15105273, 15659606. Closed in the default model.
- H2O + pantetheine => cysteamine + pantothenate in the cytosol. MAR04717 (EC 3.5.1.92), encoded by VNN1 or VNN2. PMID 13163064. Closed in the default model.
- ATP + pantothenate => ADP + D-4-phosphopantothenate + H+ in the cytosol. MAR04718 (EC 2.7.1.33), encoded by PANK3 or PANK2 or PANK1 or PANK4. PMID 10625688, 11923312, 13630913, 15105273, 15659606, 15893380, 16040613, 17242360, 2995137, 2999132, 4337331, 7084227.
- CTP + cysteine + D-4-phosphopantothenate => (R)-4-phosphopantothenoyl-cysteine + CMP + H+ + PPi in the cytosol. MAR04723 (EC 6.3.2.5), encoded by PPCS. PMID 11923312, 12906824, 15893380.
- (R)-4-phosphopantothenoyl-cysteine + H+ => CO2 + phosphopantetheine in the cytosol. MAR04725 (EC 4.1.1.36), encoded by PPCDC. PMID 11923312, 13630913, 15893380, 4459135, 6061681.
- (R)-4-phosphopantothenoyl-cysteine + ADP + H+ <=> ATP + N-pantothenoylcysteine in the cytosol. MAR04730 (EC 2.7.1.33), encoded by PANK3 or PANK2 or PANK1 or PANK4. PMID 10625688, 13630913, 15105273, 15659606, 16040613.
- H+ + N-pantothenoylcysteine => CO2 + pantetheine in the cytosol. MAR04716 (EC 4.1.1.30), encoded by GCDH or SYCE2. PMID 13163064. Closed in the default model.

Genes: COASY, AASDHPPT, PANK3, PANK2, PANK1, PANK4, GCDH, SYCE2, VNN1, VNN2, PPCS, PPCDC, ENPP3, ENPP1, ACP2